Reactions with no subsystem in an organism or community that the file does not name (part 2 of 5)
Subsystem of model_updatedBiggDatabase (BioSystemsUM/bit-analysis), a genome-scale metabolic model of an organism or community that the file does not name. It holds 734 reactions and 250 genes.

135. h2o c+methf c→5fthf c+h c, EC 2.1.2.10
   h2o c H2O H2O + methf c 5,10-Methenyltetrahydrofolate → h c H+ + 5fthf c 5-Formyltetrahydrofolate  (cytosol)
   Genes: WP_014621428 or WP_014621426

136. 5fthf c+atp c→adp c+methf c+pi c, EC 6.3.3.2
   5fthf c 5-Formyltetrahydrofolate + atp c ATP C10H12N5O13P3 → pi c Phosphate + adp c ADP C10H12N5O10P2 + methf c 5,10-Methenyltetrahydrofolate  (cytosol)
   Genes: WP_014621995

137. gar c+h2o c+methf c→fgam c+2.0h c+thf c
   gar c N1-(5-Phospho-D-ribosyl)glycinamide + h2o c H2O H2O + methf c 5,10-Methenyltetrahydrofolate → 2 h c H+ + thf c 5,6,7,8-Tetrahydrofolate + fgam c N2-Formyl-N1-(5-phospho-D-ribosyl)glycinamide  (cytosol)
   Genes: WP_011225263

138. dhor S c+h2o c⇌cbasp c+h c, EC 3.5.2.3
   dhor S c (S)-Dihydroorotate + h2o c H2O H2O ⇌ h c H+ + cbasp c N-Carbamoyl-L-aspartate  (cytosol)
   Genes: WP_014621598

139. nad c+bhb c⇌acac c+h c+nadh c, EC 1.1.1.30
   nad c Nicotinamide adenine dinucleotide + bhb c (R)-3-Hydroxybutanoate ⇌ h c H+ + nadh c Nicotinamide adenine dinucleotide - reduced + acac c Acetoacetate  (cytosol)
   Genes: WP_011681258 or WP_014621399 or WP_002949780

140. acac c+atp c+coa c⇌aacoa c+amp c+ppi c, EC 6.2.1.16
   acac c Acetoacetate + atp c ATP C10H12N5O13P3 + coa c Coenzyme A ⇌ amp c AMP C10H12N5O7P + ppi c Diphosphate + aacoa c Acetoacetyl-CoA  (cytosol)

141. g1p c+h c+utp c⇌ppi c+udpg c, EC 2.7.7.64, 2.7.7.9
   utp c UTP C9H11N2O15P3 + h c H+ + g1p c D-Glucose 1-phosphate ⇌ ppi c Diphosphate + udpg c UDPglucose  (cytosol)
   Genes: WP_011681286 or WP_014621993

142. atp c+h c+nmn c⇌nad c+ppi c, EC 2.7.7.18, 2.7.7.1
   nmn c NMN C11H14N2O8P + h c H+ + atp c ATP C10H12N5O13P3 ⇌ nad c Nicotinamide adenine dinucleotide + ppi c Diphosphate  (cytosol)
   Genes: WP_002951698

143. 3c2hmp c+nad c→3c4mop c+h c+nadh c, EC 1.1.1.85
   3c2hmp c 3-Carboxy-2-hydroxy-4-methylpentanoate + nad c Nicotinamide adenine dinucleotide → h c H+ + nadh c Nicotinamide adenine dinucleotide - reduced + 3c4mop c 3-Carboxy-4-methyl-2-oxopentanoate  (cytosol)
   Genes: WP_014621727 or WP_011681247

144. 3c4mop c+h c→4mop c+co2 c, EC 1.1.1.85
   h c H+ + 3c4mop c 3-Carboxy-4-methyl-2-oxopentanoate → co2 c CO2 CO2 + 4mop c 4-Methyl-2-oxopentanoate  (cytosol)
   Genes: WP_014621727 or WP_011681247

145. 4mop c+coa c+nad c→co2 c+nadh c+ivcoa c, EC 1.2.1.25
   nad c Nicotinamide adenine dinucleotide + 4mop c 4-Methyl-2-oxopentanoate + coa c Coenzyme A → nadh c Nicotinamide adenine dinucleotide - reduced + co2 c CO2 CO2 + ivcoa c Isovaleryl-CoA  (cytosol)

146. h c+nadh c+ox3xooctacp c→nad c+h3octacp c
   h c H+ + nadh c Nicotinamide adenine dinucleotide - reduced + ox3xooctacp c 3-oxo-octanoyl-[acp] → h3octacp c (3R)-3-hydroxyoctanoyl-[acp] + nad c Nicotinamide adenine dinucleotide  (cytosol)

147. h3octacp c⇌h2o c+toct2enacp c
   h3octacp c (3R)-3-hydroxyoctanoyl-[acp] ⇌ toct2enacp c Trans oct-2-enoyl-[acp] + h2o c H2O H2O  (cytosol)
   Genes: WP_002885470

148. h c+nadph c+toct2enacp c→nadp c+octacp c
   h c H+ + nadph c Nicotinamide adenine dinucleotide phosphate - reduced + toct2enacp c Trans oct-2-enoyl-[acp] → nadp c Nicotinamide adenine dinucleotide phosphate + octacp c Octanoyl acyl carrier protein  (cytosol)
   Genes: WP_014621399 or WP_002949780

149. glu L c+h2o c+nadp c⇌akg c+h c+nadph c+nh4 c, EC 1.4.1.13, 1.4.1.3, 1.4.1.4
   glu L c L-Glutamate + nadp c Nicotinamide adenine dinucleotide phosphate + h2o c H2O H2O ⇌ akg c 2-Oxoglutarate + h c H+ + nadph c Nicotinamide adenine dinucleotide phosphate - reduced + nh4 c Ammonium  (cytosol)
   Genes: WP_011680803

150. akg c+orn c→glu L c+glusemald c
   akg c 2-Oxoglutarate + orn c Ornithine → glu L c L-Glutamate + glusemald c L-Glutamate 5-semialdehyde  (cytosol)
   Genes: WP_011680827

151. akg c+tyr L c⇌34hpp c+glu L c, EC 2.6.1.57, 2.6.1.5, 2.6.1.1, 2.6.1.9
   akg c 2-Oxoglutarate + tyr L c L-Tyrosine ⇌ glu L c L-Glutamate + 34hpp c 3-(4-Hydroxyphenyl)pyruvate  (cytosol)
   Genes: WP_011681272 or WP_011680586 or WP_014621227 or WP_014621460 or WP_011226456 or WP_011680761 or WP_014621827

152. akg c+val L c⇌3mob c+glu L c, EC 2.6.1.6, 2.6.1.42
   akg c 2-Oxoglutarate + val L c L-Valine ⇌ 3mob c 3-Methyl-2-oxobutanoate + glu L c L-Glutamate  (cytosol)
   Genes: WP_014621339

153. 3mob c+ala L c→pyr c+val L c, EC 2.6.1.66
   3mob c 3-Methyl-2-oxobutanoate + ala L c L-Alanine → val L c L-Valine + pyr c Pyruvate  (cytosol)
   Genes: WP_011680586 or WP_014621227 or WP_014621460

154. h c+2.0pyr c→alac S c+co2 c, EC 2.2.1.6
   h c H+ + 2 pyr c Pyruvate → co2 c CO2 CO2 + alac S c (S)-2-Acetolactate  (cytosol)
   Genes: WP_014622011 or WP_002950643

155. alac S c+elecacceptoxi c→co2 c+diact c+elecacceptred c
   alac S c (S)-2-Acetolactate + elecacceptoxi_c_Oxidized electron acceptor → diact_c_Diacetyl C4H6O2 + co2 c CO2 CO2 + elecacceptred_c_Reduced electron acceptor  (cytosol)

156. nadh c+diact c→nad c+actn S c
   diact_c_Diacetyl C4H6O2 + nadh c Nicotinamide adenine dinucleotide - reduced → actn S c S-acetoin + nad c Nicotinamide adenine dinucleotide  (cytosol)
   Genes: WP_014621399 or WP_002949780

157. nad c+ribl5p c→3.0h c+nadh c+ru5p D c
   nad c Nicotinamide adenine dinucleotide + ribl5p c D-ribitol 5-phosphate → 3 h c H+ + nadh c Nicotinamide adenine dinucleotide - reduced + ru5p D c D-Ribulose 5-phosphate  (cytosol)

158. glyclt c+h c→ac c+co2 c+h2o c+succ c
   h c H+ + glyclt c Glycolate C2H3O3 → ac c Acetate + co2 c CO2 CO2 + succ c Succinate + h2o c H2O H2O  (cytosol)

159. 23dhdp c+h c+nadh c→nad c+thdp c, EC 1.3.1.26
   23dhdp c 2,3-Dihydrodipicolinate + h c H+ + nadh c Nicotinamide adenine dinucleotide - reduced → thdp c 2,3,4,5-Tetrahydrodipicolinate + nad c Nicotinamide adenine dinucleotide  (cytosol)
   Genes: WP_004197279

160. h2o c+nad c+histda c→2.0h c+his L c+nadh c
   nad c Nicotinamide adenine dinucleotide + h2o c H2O H2O + histda c L-histidinal → 2 h c H+ + nadh c Nicotinamide adenine dinucleotide - reduced + his L c L-Histidine  (cytosol)
   Genes: WP_014621712

161. atp c+h c+pan4p c→dpcoa c+ppi c, EC 2.7.7.3
   pan4p c Pantetheine 4'-phosphate + h c H+ + atp c ATP C10H12N5O13P3 → ppi c Diphosphate + dpcoa c Dephospho-CoA  (cytosol)
   Genes: WP_014621910

162. atp c+dpcoa c→adp c+coa c+h c, EC 2.7.1.24
   atp c ATP C10H12N5O13P3 + dpcoa c Dephospho-CoA → adp c ADP C10H12N5O10P2 + h c H+ + coa c Coenzyme A  (cytosol)
   Genes: WP_014621355

163. coa c+nad c+pyr c→accoa c+co2 c+nadh c, EC 1.2.4.1, 1.2.1.51, 1.8.1.4, 2.3.1.12
   nad c Nicotinamide adenine dinucleotide + pyr c Pyruvate + coa c Coenzyme A → accoa c Acetyl-CoA + nadh c Nicotinamide adenine dinucleotide - reduced + co2 c CO2 CO2  (cytosol)

164. accoa c+gam1p c→acgam1p c+coa c+h c, EC 2.3.1.4, 2.3.1.157
   accoa c Acetyl-CoA + gam1p c D-Glucosamine 1-phosphate → h c H+ + acgam1p c N-Acetyl-D-glucosamine 1-phosphate + coa c Coenzyme A  (cytosol)
   Genes: WP_011680891

165. acgam1p c+h c+utp c→ppi c+uacgam c, EC 2.7.7.23
   utp c UTP C9H11N2O15P3 + h c H+ + acgam1p c N-Acetyl-D-glucosamine 1-phosphate → uacgam c UDP-N-acetyl-D-glucosamine + ppi c Diphosphate  (cytosol)
   Genes: WP_011680891

166. ctp c+h c+pa Hp c⇌ppi c+cdpdag HP c, EC 2.7.7.41
   h c H+ + ctp c CTP C9H12N3O14P3 + pa Hp c Phosphatidic acid Hp specific ⇌ cdpdag HP c CDP-Diacylglycerol Hp specific + ppi c Diphosphate  (cytosol)
   Genes: WP_014607913

167. ctp c+dhex12decg3p c⇌ppi c+cdpdhexdecglc c
   dhex12decg3p_c_1,2-dihexadecanoyl-sn-glycerol 3-phosphate + ctp c CTP C9H12N3O14P3 ⇌ cdpdhexdecglc c CDP-1,2-dihexadecanoylglycerol + ppi c Diphosphate  (cytosol)
   Genes: WP_014607913

168. sng3p c+cdpdhexdecglc c→cmp c+pgpdihexdec c
   cdpdhexdecglc c CDP-1,2-dihexadecanoylglycerol + sng3p c Sn-glycerol-3-phosphate → cmp c CMP C9H12N3O8P + pgpdihexdec_c_Phosphatidylglycerophosphate dihexadecanoyl  (cytosol)
   Genes: WP_002947777

169. h2o c+pgpdihexdec c→h c+pi c+phosglcdihexdec c
   pgpdihexdec_c_Phosphatidylglycerophosphate dihexadecanoyl + h2o c H2O H2O → pi c Phosphate + h c H+ + phosglcdihexdec_c_Phosphatidylglycerol dihexadecanoyl  (cytosol)

170. nad c+h3excoa c⇌4.0h c+nadh c+oxo3hexcoa c
   nad c Nicotinamide adenine dinucleotide + h3excoa c (S)-Hydroxyhexanoyl-CoA ⇌ 4 h c H+ + nadh c Nicotinamide adenine dinucleotide - reduced + oxo3hexcoa c 3-Oxohexanoyl-CoA|3-Ketohexanoyl-CoA  (cytosol)

171. h c+msa c⇌acald c+co2 c
   h c H+ + msa c Malonate semialdehyde ⇌ acald c Acetaldehyde + co2 c CO2 CO2  (cytosol)

172. h c+nadh c+o3xopalmacp c→nad c+p3almacp c
   h c H+ + nadh c Nicotinamide adenine dinucleotide - reduced + o3xopalmacp c 3-oxo-palmitoyl-[acp] → p3almacp c (3R)-3hydroxypalmitoyl-[acp] + nad c Nicotinamide adenine dinucleotide  (cytosol)

173. asp L c+nad c→2.0h c+iasp c+nadh c, EC 1.4.1.21
   nad c Nicotinamide adenine dinucleotide + asp L c L-Aspartate → 2 h c H+ + nadh c Nicotinamide adenine dinucleotide - reduced + iasp c Iminoaspartate  (cytosol)

174. akg c+h c+ichor c→2shchc c+co2 c+pyr c, EC 4.1.1.71, 4.2.99.20, 2.2.1.9, 2.5.1.64
   akg c 2-Oxoglutarate + h c H+ + ichor c Isochorismate → co2 c CO2 CO2 + 2shchc c 2-Succinyl-6-hydroxy-2,4-cyclohexadiene-1-carboxylate + pyr c Pyruvate  (cytosol)

175. 2shchc c→h2o c+sucbz c, EC 4.2.1.113
   2shchc c 2-Succinyl-6-hydroxy-2,4-cyclohexadiene-1-carboxylate → sucbz c O-Succinylbenzoate + h2o c H2O H2O  (cytosol)

176. atp c+coa c+sucbz c→amp c+ppi c+sbzcoa c, EC 6.2.1.26
   sucbz c O-Succinylbenzoate + atp c ATP C10H12N5O13P3 + coa c Coenzyme A → amp c AMP C10H12N5O7P + sbzcoa c O-Succinylbenzoyl-CoA + ppi c Diphosphate  (cytosol)

177. atp c+coa c+3.0h c+palmacd c⇌amp c+ppi c+palmacp c
   3 h c H+ + atp c ATP C10H12N5O13P3 + palmacd c Palmitic acid (Hexadecanoic aicd) C16:0 + coa c Coenzyme A ⇌ amp c AMP C10H12N5O7P + palmacp c Palmitoyl-[acp] + ppi c Diphosphate  (cytosol)
   Genes: WP_014621121

178. ctp c+dgdi12octdec c⇌ppi c+cdpoctdecglc c
   dgdi12octdec_c_1,2-Diacyl-sn-glycerol dioctadecanoyl + ctp c CTP C9H12N3O14P3 ⇌ ppi c Diphosphate + cdpoctdecglc c CDP-1,2-dioctadecanoylglycerol  (cytosol)
   Genes: WP_014607913

179. h2o c+cdpoctdecglc c→cmp c+dgdi12octdec c
   cdpoctdecglc c CDP-1,2-dioctadecanoylglycerol + h2o c H2O H2O → cmp c CMP C9H12N3O8P + dgdi12octdec_c_1,2-Diacyl-sn-glycerol dioctadecanoyl  (cytosol)

180. sng3p c+cdpoctdecglc c→cmp c+pgpdioctdec c
   sng3p c Sn-glycerol-3-phosphate + cdpoctdecglc c CDP-1,2-dioctadecanoylglycerol → cmp c CMP C9H12N3O8P + pgpdioctdec_c_Phosphatidylglycerophosphate dioctadecanoyl  (cytosol)
   Genes: WP_002947777

181. h2o c+pgpdioctdec c→h c+pi c+phosglcdioctdec c
   pgpdioctdec_c_Phosphatidylglycerophosphate dioctadecanoyl + h2o c H2O H2O → pi c Phosphate + phosglcdioctdec_c_Phosphatidylglycerol dioctadecanoyl + h c H+  (cytosol)

182. nad c+o3ctcoa c⇌h c+nadh c+o3xooctcoa c
   nad c Nicotinamide adenine dinucleotide + o3ctcoa c (S)-3-Hydroxyoctanoyl-CoA ⇌ h c H+ + nadh c Nicotinamide adenine dinucleotide - reduced + o3xooctcoa c 3-oxo-octanoyl-coa  (cytosol)

183. h c+h2o c+u45imzc c→co2 c+nh4 c+a45imzc c
   h c H+ + h2o c H2O H2O + u45imzc c 4-ureido-5-imidazole carboxylate → a45imzc c 4-amino-5-imidazole carboxylate + co2 c CO2 CO2 + nh4 c Ammonium  (cytosol)

184. a45imzc c→co2 c+a4imz c
   a45imzc c 4-amino-5-imidazole carboxylate → co2 c CO2 CO2 + a4imz c 4-aminoimidazole  (cytosol)

185. h c+h2o c+a4imz c→nh4 c+i4mzo c
   h c H+ + a4imz c 4-aminoimidazole + h2o c H2O H2O → i4mzo c 4-imidazolone + nh4 c Ammonium  (cytosol)

186. h2o c+i4mzo c→fgly c
   i4mzo c 4-imidazolone + h2o c H2O H2O → fgly c Formimino-glycine  (cytosol)

187. arg L c+h2o c⇌citr L c+nh4 c, EC 3.5.3.6
   arg L c L-Arginine + h2o c H2O H2O ⇌ citr L c L-Citrulline + nh4 c Ammonium  (cytosol)

188. asp L c+atp c+citr L c→amp c+argsuc c+h c+ppi c, EC 6.3.4.5
   citr L c L-Citrulline + asp L c L-Aspartate + atp c ATP C10H12N5O13P3 → amp c AMP C10H12N5O7P + argsuc c N(omega)-(L-Arginino)succinate + h c H+ + ppi c Diphosphate  (cytosol)
   Genes: WP_002953531

189. argsuc c⇌arg L c+fum c, EC 4.3.2.1
   argsuc c N(omega)-(L-Arginino)succinate ⇌ arg L c L-Arginine + fum c Fumarate  (cytosol)
   Genes: WP_002953530

190. ala L c+arg L c+asn L c+asp L c+atp c+cys L c+gln L c+glu L c+gly c+h2o c+his L c+ile L c+leu L c+lys L c+met L c+phe L c+pro L c+ser L c+thr L c+trp L c+tyr L c+val L c→adp c+pi c+PROTEIN c
   thr L c L-Threonine + arg L c L-Arginine + gly c Glycine + glu L c L-Glutamate + asn L c L-Asparagine + his L c L-Histidine + trp L c L-Tryptophan + ala L c L-Alanine + val L c L-Valine + cys L c L-Cysteine + h2o c H2O H2O + tyr L c L-Tyrosine + pro L c L-Proline + ile L c L-Isoleucine + leu L c L-Leucine + met L c L-Methionine + lys L c L-Lysine + asp L c L-Aspartate + phe L c L-Phenylalanine + ser L c L-Serine + atp c ATP C10H12N5O13P3 + gln L c L-Glutamine → pi c Phosphate + adp c ADP C10H12N5O10P2 + PROTEIN c Protein  (cytosol)

191. duri c+pi c⇌2dr1p c+ura c, EC 2.4.2.1, 2.4.2.2, 2.4.2.3, 2.4.2.4
   pi c Phosphate + duri c Deoxyuridine ⇌ ura c Uracil + 2dr1p c 2-Deoxy-D-ribose 1-phosphate  (cytosol)
   Genes: WP_014621642

192. dad 2 c+pi c⇌2dr1p c+ade c, EC 2.4.2.1
   pi c Phosphate + dad 2 c Deoxyadenosine ⇌ ade c Adenine + 2dr1p c 2-Deoxy-D-ribose 1-phosphate  (cytosol)
   Genes: WP_014621642 or WP_011681179

193. 2dr1p c⇌2dr5p c, EC 5.4.2.7
   2dr1p c 2-Deoxy-D-ribose 1-phosphate ⇌ 2dr5p c 2-Deoxy-D-ribose 5-phosphate  (cytosol)
   Genes: WP_014727445

194. 2dr1p c+2.0h c⇌d2rib1p c
   2 h c H+ + 2dr1p c 2-Deoxy-D-ribose 1-phosphate ⇌ d2rib1p c 2-deoxy-alpha-D-ribose 1-phosphate  (cytosol)

195. d2rib1p c→2dr5p c+2.0h c
   d2rib1p c 2-deoxy-alpha-D-ribose 1-phosphate → 2 h c H+ + 2dr5p c 2-Deoxy-D-ribose 5-phosphate  (cytosol)
   Genes: WP_014727445

196. h c+nh3 c⇌nh4 c
   h c H+ + nh3 c Ammonia ⇌ nh4 c Ammonium  (cytosol)

197. atp c+glu L c+nh4 c→adp c+gln L c+h c+pi c, EC 6.3.1.2
   glu L c L-Glutamate + atp c ATP C10H12N5O13P3 + nh4 c Ammonium → pi c Phosphate + adp c ADP C10H12N5O10P2 + h c H+ + gln L c L-Glutamine  (cytosol)
   Genes: WP_011681641

198. gln L c+h2o c→glu L c+nh4 c, EC 1.4.1.13, 1.4.7.1, 6.3.5.2, 6.3.5.5, 6.3.5.4, 3.5.1.38, 3.5.1.2, 4.3.3.6, 6.3.4.2
   h2o c H2O H2O + gln L c L-Glutamine → glu L c L-Glutamate + nh4 c Ammonium  (cytosol)
   Genes: WP_011680859 or WP_014621519 or WP_011225627

199. accoa c+glu L c→acglu c+coa c+h c, EC 2.3.1.1
   accoa c Acetyl-CoA + glu L c L-Glutamate → acglu c N-Acetyl-L-glutamate + h c H+ + coa c Coenzyme A  (cytosol)
   Genes: WP_014621229

200. acglu c+atp c→acg5p c+adp c, EC 2.7.2.8
   acglu c N-Acetyl-L-glutamate + atp c ATP C10H12N5O13P3 → adp c ADP C10H12N5O10P2 + acg5p c N-Acetyl-L-glutamyl 5-phosphate  (cytosol)
   Genes: WP_014608052

201. acorn c+glu L c⇌acglu c+orn c, EC 2.3.1.35
   glu L c L-Glutamate + acorn c N2-Acetyl-L-ornithine ⇌ acglu c N-Acetyl-L-glutamate + orn c Ornithine  (cytosol)
   Genes: WP_014621229

202. cbp c+orn c⇌citr L c+h c+pi c, EC 2.1.3.3
   orn c Ornithine + cbp c Carbamoyl phosphate ⇌ pi c Phosphate + h c H+ + citr L c L-Citrulline  (cytosol)
   Genes: WP_014621346

203. histd c+nad c⇌h c+nadh c+histda c
   histd c L-Histidinol + nad c Nicotinamide adenine dinucleotide ⇌ h c H+ + nadh c Nicotinamide adenine dinucleotide - reduced + histda c L-histidinal  (cytosol)
   Genes: WP_014621712

204. atp c+fmn c+h c→fad c+ppi c, EC 2.7.7.2
   h c H+ + fmn c FMN C17H19N4O9P + atp c ATP C10H12N5O13P3 → fad c Flavin adenine dinucleotide oxidized + ppi c Diphosphate  (cytosol)
   Genes: WP_011681127

205. accoa c+3.0h c+a53oh c→acac c+ab3coa c
   accoa c Acetyl-CoA + 3 h c H+ + a53oh c (S)-5-amino-3-oxohexanoate → ab3coa c L-3-aminobutyryl-CoA + acac c Acetoacetate  (cytosol)

206. acac c+h c→co2 c+acetone c
   h c H+ + acac c Acetoacetate → co2 c CO2 CO2 + acetone c Acetone  (cytosol)

207. glyald c+h2o c+nad c⇌glyc R c+2.0h c+nadh c, EC 1.2.1.3
   glyald c D-Glyceraldehyde + nad c Nicotinamide adenine dinucleotide + h2o c H2O H2O ⇌ 2 h c H+ + nadh c Nicotinamide adenine dinucleotide - reduced + glyc R c (R)-Glycerate  (cytosol)
   Genes: WP_002951091

208. atp c+glyc R c→3pg c+adp c+h c, EC 2.7.1.31
   glyc R c (R)-Glycerate + atp c ATP C10H12N5O13P3 → adp c ADP C10H12N5O10P2 + h c H+ + 3pg c 3-Phospho-D-glycerate  (cytosol)
   Genes: WP_041829027

209. 2pg c⇌3pg c, EC 5.4.2.1, 5.4.2.12, 5.4.2.11
   2pg c D-Glycerate 2-phosphate ⇌ 3pg c 3-Phospho-D-glycerate  (cytosol)
   Genes: WP_014621614

210. 2.0ala D c+atp c⇌adp c+alaala c+h c+pi c, EC 6.3.2.4
   2 ala D c D-Alanine + atp c ATP C10H12N5O13P3 ⇌ pi c Phosphate + adp c ADP C10H12N5O10P2 + h c H+ + alaala c D-Alanyl-D-alanine  (cytosol)
   Genes: WP_014621882

211. alaala c+atp c+3.0h c+ugmd c→adp c+pi c+udpamagdapaa c
   3 h c H+ + alaala c D-Alanyl-D-alanine + ugmd c UDP-N-acetylmuramoyl-L-alanyl-D-gamma-glutamyl-meso-2,6-diaminopimelate + atp c ATP C10H12N5O13P3 → pi c Phosphate + adp c ADP C10H12N5O10P2 + udpamagdapaa c UDP-N-acetylmuramoyl-L-alanyl-D-glutamyl-meso-2,6-diaminopimelyl-D-alanyl-D-alanine  (cytosol)
   Genes: WP_014608619

212. adocbl c+h2o c⇌pi c+adcobdam c
   adocbl c Adenosylcobalamin + h2o c H2O H2O ⇌ pi c Phosphate + adcobdam c Adenosyl cobyrinate diamide  (cytosol)
   Genes: WP_014621614

213. gsn c+pi c⇌gua c+r1p c, EC 2.4.2.1, 2.4.2.15
   pi c Phosphate + gsn c Guanosine ⇌ gua c Guanine + r1p c Alpha-D-Ribose 1-phosphate  (cytosol)
   Genes: WP_014621642 or WP_011681179

214. gua c+prpp c→gmp c+ppi c, EC 2.4.2.7, 2.4.2.8, 2.4.2.22
   gua c Guanine + prpp c 5-Phospho-alpha-D-ribose 1-diphosphate → gmp c GMP C10H12N5O8P + ppi c Diphosphate  (cytosol)
   Genes: WP_002948598

215. dgsn c+pi c⇌2dr1p c+gua c, EC 2.4.2.1, 2.4.2.4
   pi c Phosphate + dgsn c Deoxyguanosine ⇌ gua c Guanine + 2dr1p c 2-Deoxy-D-ribose 1-phosphate  (cytosol)
   Genes: WP_014621642 or WP_011681179

216. din c+pi c⇌2dr1p c+hxan c, EC 2.4.2.1, 2.4.2.4
   pi c Phosphate + din c Deoxyinosine ⇌ 2dr1p c 2-Deoxy-D-ribose 1-phosphate + hxan c Hypoxanthine  (cytosol)
   Genes: WP_014621642 or WP_011681179

217. pi c+xtsn c⇌r1p c+xan c, EC 2.4.2.1
   pi c Phosphate + xtsn c Xanthosine ⇌ r1p c Alpha-D-Ribose 1-phosphate + xan c Xanthine  (cytosol)
   Genes: WP_014621642 or WP_011681179

218. r1p c⇌r5p c, EC 5.4.2.7, 5.4.2.2
   r1p c Alpha-D-Ribose 1-phosphate ⇌ r5p c Alpha-D-Ribose 5-phosphate  (cytosol)
   Genes: WP_014727445 or WP_011681046

219. atp c+r5p c→amp c+h c+prpp c, EC 2.7.6.1
   r5p c Alpha-D-Ribose 5-phosphate + atp c ATP C10H12N5O13P3 → amp c AMP C10H12N5O7P + h c H+ + prpp c 5-Phospho-alpha-D-ribose 1-diphosphate  (cytosol)
   Genes: WP_002948994 or WP_002951446

220. atp c+h c+hco3 c+nh4 c⇌adp c+cbp c+pi c
   h c H+ + atp c ATP C10H12N5O13P3 + nh4 c Ammonium + hco3 c Bicarbonate → pi c Phosphate + adp c ADP C10H12N5O10P2 + cbp c Carbamoyl phosphate  (cytosol) Closed in the default model.

221. asp L c+cbp c→cbasp c+h c+pi c, EC 2.1.3.2
   asp L c L-Aspartate + cbp c Carbamoyl phosphate → pi c Phosphate + h c H+ + cbasp c N-Carbamoyl-L-aspartate  (cytosol)
   Genes: WP_002947266 or WP_011225627

222. 2.0h c+h2o c+urea c⇌co2 c+2.0nh4 c, EC 3.5.1.5
   2 h c H+ + urea c Urea CH4N2O + h2o c H2O H2O ⇌ co2 c CO2 CO2 + 2 nh4 c Ammonium  (cytosol)

223. atp c+nh4 c+utp c→adp c+ctp c+2.0h c+pi c, EC 6.3.4.2
   utp c UTP C9H11N2O15P3 + atp c ATP C10H12N5O13P3 + nh4 c Ammonium → pi c Phosphate + adp c ADP C10H12N5O10P2 + 2 h c H+ + ctp c CTP C9H12N3O14P3  (cytosol)
   Genes: WP_002949230

224. ctp c+f6p c→cdp c+fdp c+h c
   ctp c CTP C9H12N3O14P3 + f6p c D-Fructose 6-phosphate → h c H+ + fdp c D-Fructose 1,6-bisphosphate + cdp c CDP C9H12N3O11P2  (cytosol)
   Genes: WP_011681243

225. cdp c+trdrd c→dcdp c+h2o c+trdox c, EC 1.17.4.1
   cdp c CDP C9H12N3O11P2 + trdrd c Reduced thioredoxin → dcdp c DCDP C9H12N3O10P2 + trdox c Oxidized thioredoxin + h2o c H2O H2O  (cytosol)

226. atp c+dcmp c⇌adp c+dcdp c, EC 2.7.4.25, 2.7.4.14, 2.7.4.13
   dcmp c DCMP C9H12N3O7P + atp c ATP C10H12N5O13P3 ⇌ adp c ADP C10H12N5O10P2 + dcdp c DCDP C9H12N3O10P2  (cytosol)
   Genes: WP_014621653

227. atp c+dcdp c⇌adp c+dctp c, EC 2.7.4.6
   dcdp c DCDP C9H12N3O10P2 + atp c ATP C10H12N5O13P3 ⇌ adp c ADP C10H12N5O10P2 + dctp c DCTP C9H12N3O13P3  (cytosol)
   Genes: WP_002947909

228. dctp c+h c+h2o c→dutp c+nh4 c, EC 3.5.4.13
   h c H+ + dctp c DCTP C9H12N3O13P3 + h2o c H2O H2O → dutp c DUTP C9H11N2O14P3 + nh4 c Ammonium  (cytosol)
   Genes: WP_002951893

229. atp c+dudp c⇌adp c+dutp c, EC 2.7.4.6
   dudp c DUDP C9H11N2O11P2 + atp c ATP C10H12N5O13P3 ⇌ adp c ADP C10H12N5O10P2 + dutp c DUTP C9H11N2O14P3  (cytosol)
   Genes: WP_002947909

230. dutp c+h2o c→dump c+h c+ppi c, EC 3.6.1.9, 3.6.1.23
   dutp c DUTP C9H11N2O14P3 + h2o c H2O H2O → h c H+ + dump c DUMP C9H11N2O8P + ppi c Diphosphate  (cytosol)
   Genes: WP_002947069

231. dump c+mlthf c→dhf c+dtmp c, EC 2.1.1.45
   mlthf c 5,10-Methylenetetrahydrofolate + dump c DUMP C9H11N2O8P → dtmp c DTMP C10H13N2O8P + dhf c 7,8-Dihydrofolate  (cytosol)

232. dhf c+h c+nadph c⇌nadp c+thf c, EC 1.5.1.3
   h c H+ + nadph c Nicotinamide adenine dinucleotide phosphate - reduced + dhf c 7,8-Dihydrofolate ⇌ nadp c Nicotinamide adenine dinucleotide phosphate + thf c 5,6,7,8-Tetrahydrofolate  (cytosol)
   Genes: WP_014621399 or WP_002949780

233. h c+nadph c+pydx c⇌nadp c+pydxn c, EC 1.1.1.65
   h c H+ + nadph c Nicotinamide adenine dinucleotide phosphate - reduced + pydx c Pyridoxal ⇌ nadp c Nicotinamide adenine dinucleotide phosphate + pydxn c Pyridoxine  (cytosol)

234. icit c+nadp c⇌akg c+co2 c+nadph c, EC 1.1.1.42
   icit c Isocitrate + nadp c Nicotinamide adenine dinucleotide phosphate ⇌ akg c 2-Oxoglutarate + nadph c Nicotinamide adenine dinucleotide phosphate - reduced + co2 c CO2 CO2  (cytosol)
   Genes: WP_014621727 or WP_011681247

235. akg c+e4hglu c→glu L c+4h2oglt c, EC 2.6.1.23
   akg c 2-Oxoglutarate + e4hglu c L erythro 4 Hydroxyglutamate C5H8NO5 → glu L c L-Glutamate + 4h2oglt c 4 Hydroxy 2 oxoglutarate C5H4O6  (cytosol)
   Genes: WP_011680586 or WP_014621227 or WP_014621460 or WP_011226456 or WP_011680761 or WP_014621827

236. atp c+dhpt c+glu L c→adp c+dhf c+h c+pi c, EC 6.3.2.17, 6.3.2.12
   dhpt c Dihydropteroate + glu L c L-Glutamate + atp c ATP C10H12N5O13P3 → pi c Phosphate + adp c ADP C10H12N5O10P2 + h c H+ + dhf c 7,8-Dihydrofolate  (cytosol)
   Genes: WP_014621855 or WP_014608016

237. atp c+gtp c+6.0h c→amp c+pppgpp c
   6 h c H+ + atp c ATP C10H12N5O13P3 + gtp c GTP C10H12N5O14P3 → amp c AMP C10H12N5O7P + pppgpp c PppGpp  (cytosol)
   Genes: WP_011681427 or WP_014621082

238. h2o c+pppgpp c→8.0h c+pi c+ppgpp c
   pppgpp c PppGpp + h2o c H2O H2O → pi c Phosphate + ppgpp c Guanosine 3',5'-bis(diphosphate) + 8 h c H+  (cytosol)
   Genes: WP_011681427

239. dcyt c+h c+h2o c→duri c+nh4 c, EC 3.5.4.5
   h c H+ + dcyt c Deoxycytidine + h2o c H2O H2O → duri c Deoxyuridine + nh4 c Ammonium  (cytosol)
   Genes: WP_002951893

240. atp c+duri c→adp c+dump c+h c, EC 2.7.1.145, 2.7.1.21
   duri c Deoxyuridine + atp c ATP C10H12N5O13P3 → adp c ADP C10H12N5O10P2 + h c H+ + dump c DUMP C9H11N2O8P  (cytosol)

241. atp c+dump c⇌adp c+dudp c, EC 2.7.4.4, 2.7.4.9, 2.7.4.13
   dump c DUMP C9H11N2O8P + atp c ATP C10H12N5O13P3 ⇌ adp c ADP C10H12N5O10P2 + dudp c DUDP C9H11N2O11P2  (cytosol)
   Genes: WP_002946312

242. dcmp c+h c+h2o c⇌dump c+nh4 c, EC 3.5.4.12
   dcmp c DCMP C9H12N3O7P + h c H+ + h2o c H2O H2O ⇌ dump c DUMP C9H11N2O8P + nh4 c Ammonium  (cytosol)
   Genes: WP_002951893

243. chor c+nh4 c→anth c+h c+h2o c+pyr c, EC 4.1.3.27
   chor c Chorismate + nh4 c Ammonium → anth c Anthranilate + h c H+ + pyr c Pyruvate + h2o c H2O H2O  (cytosol)

244. anth c+prpp c→ppi c+pran c, EC 2.4.2.18
   anth c Anthranilate + prpp c 5-Phospho-alpha-D-ribose 1-diphosphate → pran c N-(5-Phospho-D-ribosyl)anthranilate + ppi c Diphosphate  (cytosol)
   Genes: WP_014621885

245. atp c+btn c+h c→ppi c+btamp c, EC 6.3.4.9, 6.3.4.11, 6.3.4.10, 6.3.4.15, 6.2.1.11
   h c H+ + btn c Biotin + atp c ATP C10H12N5O13P3 → btamp c Biotinyl 5 AMP C20H27N7O9PS + ppi c Diphosphate  (cytosol)
   Genes: WP_011681223

246. nad c+d3odeccoa c⇌h c+nadh c+oxo3dodeccoa c
   d3odeccoa c (S)-3-Hydroxydodecanoyl-CoA + nad c Nicotinamide adenine dinucleotide ⇌ h c H+ + nadh c Nicotinamide adenine dinucleotide - reduced + oxo3dodeccoa c 3-oxo-dodecanoyl-coa  (cytosol)

247. h c+h2o c+1p3h5c c⇌4hglusa c
   h c H+ + 1p3h5c c L 1 Pyrroline 3 hydroxy 5 carboxylate C5H6NO3 + h2o c H2O H2O ⇌ 4hglusa c L 4 Hydroxyglutamate semialdehyde C5H9NO4  (cytosol)

248. 2.0h c+5mdru1p c→h2o c+m5t23dopp c
   2 h c H+ + 5mdru1p c 5-Methylthio-5-deoxy-D-ribulose 1-phosphate → h2o c H2O H2O + m5t23dopp c 5-(methylthio)-2,3-dioxopentyl phosphate  (cytosol)

249. h2o c+m5t23dopp c→2.0h c+pi c+d12h5mtp c
   h2o c H2O H2O + m5t23dopp c 5-(methylthio)-2,3-dioxopentyl phosphate → pi c Phosphate + 2 h c H+ + d12h5mtp c 5-(methylthio)-2,3-dioxopentyl phosphate  (cytosol)

250. h c+nadh c+uaccg c→nad c+uamr c
   h c H+ + nadh c Nicotinamide adenine dinucleotide - reduced + uaccg c UDP-N-acetyl-3-O-(1-carboxyvinyl)-D-glucosamine → uamr c UDP-N-acetylmuramate + nad c Nicotinamide adenine dinucleotide  (cytosol)
   Genes: WP_011681479

251. atp c+nad c→adp c+h c+nadp c, EC 2.7.1.23
   nad c Nicotinamide adenine dinucleotide + atp c ATP C10H12N5O13P3 → adp c ADP C10H12N5O10P2 + h c H+ + nadp c Nicotinamide adenine dinucleotide phosphate  (cytosol)
   Genes: WP_041829076

252. 4ppcys c+h c→co2 c+pan4p c, EC 4.1.1.36
   h c H+ + 4ppcys c N-((R)-4-Phosphopantothenoyl)-L-cysteine → pan4p c Pantetheine 4'-phosphate + co2 c CO2 CO2  (cytosol)

253. fmnh2 c+3.0h c+co2dam c→fmn c+c1yda c
   3 h c H+ + co2dam c Cob(II)yrinate a,c diamide + fmnh2 c Reduced FMN → c1yda c Cob(I)yrinate a,c-diamide + fmn c FMN C17H19N4O9P  (cytosol)

254. p3pyr c⇌co2 c+2.0h c+Pald c
   p3pyr c 3-Phosphonopyruvate ⇌ 2 h c H+ + co2 c CO2 CO2 + Pald c Phosphonoacetaldehyde  (cytosol)

255. h c+h2o c+nad c+Pald c→nadh c+ppac c
   h c H+ + nad c Nicotinamide adenine dinucleotide + Pald c Phosphonoacetaldehyde + h2o c H2O H2O → nadh c Nicotinamide adenine dinucleotide - reduced + ppac c Phosphonoacetate  (cytosol)
   Genes: WP_002951091

256. mal L c+nad c⇌h c+nadh c+oaa c, EC 1.1.1.299, 1.1.1.37
   nad c Nicotinamide adenine dinucleotide + mal L c L-Malate ⇌ h c H+ + nadh c Nicotinamide adenine dinucleotide - reduced + oaa c Oxaloacetate  (cytosol)
   Genes: WP_014621369 or WP_014621732

257. gam1p c+h c+utp c→ppi c+ugam c
   utp c UTP C9H11N2O15P3 + h c H+ + gam1p c D-Glucosamine 1-phosphate → ppi c Diphosphate + ugam c UDP-glucosamine  (cytosol)
   Genes: WP_011680891

258. 23dhdp c+h c+nadph c→nadp c+thdp c, EC 1.3.1.26
   23dhdp c 2,3-Dihydrodipicolinate + h c H+ + nadph c Nicotinamide adenine dinucleotide phosphate - reduced → thdp c 2,3,4,5-Tetrahydrodipicolinate + nadp c Nicotinamide adenine dinucleotide phosphate  (cytosol)
   Genes: WP_004197279

259. h2o c+nadp c→nad c+pi c, EC 3.1.3.2, 3.1.3.1
   nadp c Nicotinamide adenine dinucleotide phosphate + h2o c H2O H2O → pi c Phosphate + nad c Nicotinamide adenine dinucleotide  (cytosol)

260. nad c+dodeccoa c→h c+nadh c+dodec22encoa c
   dodeccoa c Dodecanoyl-CoA + nad c Nicotinamide adenine dinucleotide → h c H+ + nadh c Nicotinamide adenine dinucleotide - reduced + dodec22encoa c (2E)-dodec-2-enoyl-coa  (cytosol)

261. h2o c+dodec22encoa c⇌d3odeccoa c
   dodec22encoa c (2E)-dodec-2-enoyl-coa + h2o c H2O H2O ⇌ d3odeccoa c (S)-3-Hydroxydodecanoyl-CoA  (cytosol)

262. 2dhp c+h c+nadph c→nadp c+pant R c, EC 1.1.1.169
   h c H+ + nadph c Nicotinamide adenine dinucleotide phosphate - reduced + 2dhp c 2-Dehydropantoate → nadp c Nicotinamide adenine dinucleotide phosphate + pant R c (R)-Pantoate  (cytosol)

263. aspsa c+nadp c+pi c⇌4pasp c+h c+nadph c, EC 1.2.1.11
   pi c Phosphate + nadp c Nicotinamide adenine dinucleotide phosphate + aspsa c L-Aspartate 4-semialdehyde ⇌ 4pasp c 4-Phospho-L-aspartate + h c H+ + nadph c Nicotinamide adenine dinucleotide phosphate - reduced  (cytosol)
   Genes: WP_014621738

264. asp L c+atp c⇌4pasp c+adp c, EC 2.7.2.4
   asp L c L-Aspartate + atp c ATP C10H12N5O13P3 ⇌ 4pasp c 4-Phospho-L-aspartate + adp c ADP C10H12N5O10P2  (cytosol)
   Genes: WP_002949160 or WP_002949766

265. h c+h2o c+cala c→ala B c+co2 c+nh4 c, EC 3.5.1.6
   h c H+ + cala c N-Carbamoyl-beta-alanine + h2o c H2O H2O → ala B c Beta-Alanine + co2 c CO2 CO2 + nh4 c Ammonium  (cytosol)
   Genes: WP_011680824

266. atp c+co2 c+nh4 c⇌adp c+cbp c+2.0h c, EC 2.7.2.2
   co2 c CO2 CO2 + atp c ATP C10H12N5O13P3 + nh4 c Ammonium ⇌ adp c ADP C10H12N5O10P2 + 2 h c H+ + cbp c Carbamoyl phosphate  (cytosol)

267. 5.0h c+3.0nadph c+so3 c→3.0h2o c+h2s c+3.0nadp c, EC 1.8.1.2
   5 h c H+ + 3 nadph c Nicotinamide adenine dinucleotide phosphate - reduced + so3 c Sulfite → 3 nadp c Nicotinamide adenine dinucleotide phosphate + h2s c Hydrogen sulfide + 3 h2o c H2O H2O  (cytosol)

268. h2s c+achms c→ac c+h c+hcys L c, EC 2.5.1.49
   achms c O Acetyl L homoserine C6H11NO4 + h2s c Hydrogen sulfide → ac c Acetate + h c H+ + hcys L c L-Homocysteine  (cytosol)
   Genes: WP_011681066 or WP_002946733 or WP_014621566

269. 3hbcoa c+4.0h c→h2o c+ctncoa c
   3hbcoa c (S)-3-Hydroxybutanoyl-CoA + 4 h c H+ → ctncoa c Crotonyl-CoA + h2o c H2O H2O  (cytosol)
   Genes: WP_002949770

270. co2 c+h2o c⇌h c+hco3 c, EC 4.2.1.1
   co2 c CO2 CO2 + h2o c H2O H2O ⇌ h c H+ + hco3 c Bicarbonate  (cytosol)
   Genes: WP_002947059

271. h c+nadph c+o3hacp c→nadp c+h3hacp c
   h c H+ + nadph c Nicotinamide adenine dinucleotide phosphate - reduced + o3hacp c 3-oxo-hexanoyl-[acp] → h3hacp c (3R)-3-hydroxyhexanoyl-[acp] + nadp c Nicotinamide adenine dinucleotide phosphate  (cytosol)
   Genes: WP_014621399 or WP_002949780

272. h3hacp c⇌h2o c+t2eacp c
   h3hacp c (3R)-3-hydroxyhexanoyl-[acp] ⇌ t2eacp c Trans hex-2-enoyl-[acp] + h2o c H2O H2O  (cytosol)
   Genes: WP_002885470

273. h c+nadph c+t2eacp c→nadp c+hexacp c
   h c H+ + nadph c Nicotinamide adenine dinucleotide phosphate - reduced + t2eacp c Trans hex-2-enoyl-[acp] → hexacp c Hexanoyl acyl carrier protein + nadp c Nicotinamide adenine dinucleotide phosphate  (cytosol)
   Genes: WP_011680780

274. h c+hexacp c+malacp c→co2 c+hacp c+ox3xooctacp c
   h c H+ + hexacp c Hexanoyl acyl carrier protein + malacp_c_Malonyl acyl carrier protein → co2 c CO2 CO2 + ox3xooctacp c 3-oxo-octanoyl-[acp] + hacp c Holo[acp]  (cytosol)

275. h c+nadph c+ox3xooctacp c→nadp c+h3octacp c
   h c H+ + nadph c Nicotinamide adenine dinucleotide phosphate - reduced + ox3xooctacp c 3-oxo-octanoyl-[acp] → h3octacp c (3R)-3-hydroxyoctanoyl-[acp] + nadp c Nicotinamide adenine dinucleotide phosphate  (cytosol)
   Genes: WP_014621399 or WP_002949780

276. 3dhsk c+h c+nadph c⇌nadp c+skm c, EC 1.1.1.282, 1.1.1.25
   3dhsk c 3-Dehydroshikimate + h c H+ + nadph c Nicotinamide adenine dinucleotide phosphate - reduced ⇌ nadp c Nicotinamide adenine dinucleotide phosphate + skm c Shikimate  (cytosol)
   Genes: WP_014621366

277. nadp c+56dthm c⇌h c+nadph c+thym c, EC 1.3.1.2
   nadp c Nicotinamide adenine dinucleotide phosphate + 56dthm c 5,6-Dihydrothymine ⇌ h c H+ + nadph c Nicotinamide adenine dinucleotide phosphate - reduced + thym c Thymine C5H6N2O2  (cytosol)

278. gdp c+h c+pep c→gtp c+pyr c, EC 2.7.1.40
   gdp c GDP C10H12N5O11P2 + h c H+ + pep c Phosphoenolpyruvate → pyr c Pyruvate + gtp c GTP C10H12N5O14P3  (cytosol)
   Genes: WP_014621699

279. aspsa c+pyr c→23dhdp c+h c+2.0h2o c
   aspsa c L-Aspartate 4-semialdehyde + pyr c Pyruvate → 23dhdp c 2,3-Dihydrodipicolinate + h c H+ + 2 h2o c H2O H2O  (cytosol)
   Genes: WP_014608458